Pentose phosphate pathway in an organism or community that the file does not name
Subsystem of bin22.mdl (vicru93/Community-scale-metabolic-modelling-in-AD), a genome-scale metabolic model of an organism or community that the file does not name. It holds 8 reactions and 16 genes.
The model file names no subsystems; reactions are grouped by the subsystem or pathway that their identifiers have in BiGG, VMH, KEGG or MetaCyc, so a group may be only a fragment of its pathway.

reaction | equation | compartment | EC | gene rule | PMID
6-Phospho-D-glucono-1,5-lactone lactonohydrolase | H2O + 6-phospho-D-glucono-1-5-lactone => H+ + 6-Phospho-D-gluconate | cytosol | 3.1.1.31 | Bifidobacterium_thermacidophilum_Num2.CDS.1677 | -
6-Phospho-D-gluconate:NADP+ 2-oxidoreductase (decarboxylating) | NADP + 6-Phospho-D-gluconate => NADPH + CO2 + D-Ribulose5-phosphate | cytosol | 1.1.1.351, 1.1.1.44 | Bifidobacterium_thermacidophilum_Num2.CDS.1679 and Bifidobacterium_thermacidophilum_Num2.CDS.1679_mRNA | -
D-ribose-5-phosphate aldose-ketose-isomerase | ribose-5-phosphate <=> D-Ribulose5-phosphate | cytosol | 5.3.1.6 | Bifidobacterium_thermacidophilum_Num2.CDS.639_mRNA and Bifidobacterium_thermacidophilum_Num2.CDS.639 | -
D-Ribulose-5-phosphate 3-epimerase | D-Ribulose5-phosphate <=> D-Xylulose5-phosphate | cytosol | 5.1.3.1 | Bifidobacterium_thermacidophilum_Num2.CDS.214_mRNA and Bifidobacterium_thermacidophilum_Num2.CDS.214 | -
D-Xylulose 5-phosphate D-glyceraldehyde-3-phosphate-lyase (adding phosphate; acetyl-phosphate-forming) | Phosphate + D-Xylulose5-phosphate => H2O + Glyceraldehyde3-phosphate + Acetylphosphate | cytosol | 4.1.2.9, 4.1.2.22 | Bifidobacterium_thermacidophilum_Num2.CDS.1328 | -
sedoheptulose-7-phosphate:D-glyceraldehyde-3-phosphate glyceronetransferase | Glyceraldehyde3-phosphate + Sedoheptulose7-phosphate <=> D-fructose-6-phosphate + D-Erythrose4-phosphate | cytosol | 2.2.1.2 | Bifidobacterium_thermacidophilum_Num2.CDS.259 and Bifidobacterium_thermacidophilum_Num2.CDS.259_mRNA | -
Sedoheptulose-7-phosphate:D-glyceraldehyde-3-phosphate glycolaldehyde transferase | Glyceraldehyde3-phosphate + Sedoheptulose7-phosphate <=> ribose-5-phosphate + D-Xylulose5-phosphate | cytosol | 2.2.1.1 | Bifidobacterium_thermacidophilum_Num2.CDS.258 and Bifidobacterium_thermacidophilum_Num2.CDS.258_mRNA | -
ATP:D-ribose-5-phosphate diphosphotransferase | ATP + ribose-5-phosphate <=> AMP + H+ + PRPP | cytosol | 2.7.6.1 | Bifidobacterium_thermacidophilum_Num2.CDS.1007_mRNA and Bifidobacterium_thermacidophilum_Num2.CDS.1628 and Bifidobacterium_thermacidophilum_Num2.CDS.1007 and Bifidobacterium_thermacidophilum_Num2.CDS.1628_mRNA | -

Genes: Bifidobacterium_thermacidophilum_Num2.CDS.639_mRNA, Bifidobacterium_thermacidophilum_Num2.CDS.639, Bifidobacterium_thermacidophilum_Num2.CDS.214_mRNA, Bifidobacterium_thermacidophilum_Num2.CDS.214, Bifidobacterium_thermacidophilum_Num2.CDS.1677, Bifidobacterium_thermacidophilum_Num2.CDS.259, Bifidobacterium_thermacidophilum_Num2.CDS.259_mRNA, Bifidobacterium_thermacidophilum_Num2.CDS.1007_mRNA, Bifidobacterium_thermacidophilum_Num2.CDS.1628, Bifidobacterium_thermacidophilum_Num2.CDS.1007, Bifidobacterium_thermacidophilum_Num2.CDS.1628_mRNA, Bifidobacterium_thermacidophilum_Num2.CDS.1679, Bifidobacterium_thermacidophilum_Num2.CDS.1679_mRNA, Bifidobacterium_thermacidophilum_Num2.CDS.1328, Bifidobacterium_thermacidophilum_Num2.CDS.258, Bifidobacterium_thermacidophilum_Num2.CDS.258_mRNA